A KEGG organism pathway
Organism: Lotus japonicus (Eukaryotes > Plants > Eudicots > Pea family) (part 2 of 2)
The steps and any description are KEGG's general ones. This genome's genes are matched to them by orthology.

Reaction sequence 8
6. Phosphoenolpyruvate => Pyruvate. ATP + Pyruvate <=> ADP + Phosphoenolpyruvate (R00200, EC 2.7.1.40). Catalysed by pyruvate kinase: 130710733, 130711978, 130717055, 130717091, 130718460, 130718548, 130730253, 130738219, 130738427, 130739145, Lj0g3v0268789.1, Lj1g3v4693090.1, Lj1g3v4693090.2, Lj2g3v0915120.1, Lj2g3v0915120.2, Lj2g3v1985200.1, Lj3g3v0931370.1, Lj3g3v0931370.2, Lj4g3v0668380.1, Lj4g3v0668400.1, Lj4g3v1152950.1, Lj5g3v1207980.1, Lj5g3v1737100.1, Lj5g3v1737100.2, Lj5g3v2063160.1.

Reaction sequence 9
1. D-Fructose 6-phosphate + D-Glyceraldehyde 3-phosphate <=> D-Erythrose 4-phosphate + D-Xylulose 5-phosphate (R01067, EC 2.2.1.1). Catalysed by transketolase: Lj3g3v2737470.1, Lj3g3v2737470.3, Lj5g3v2292500.1.
2. D-Erythrose 4-phosphate + D-Fructose 6-phosphate <=> Sedoheptulose 7-phosphate + D-Glyceraldehyde 3-phosphate. Sedoheptulose 7-phosphate + D-Glyceraldehyde 3-phosphate <=> D-Erythrose 4-phosphate + D-Fructose 6-phosphate (R08575, EC 2.2.1.2). Catalysed by transaldolase: Lj0g3v0120839.1, Lj1g3v3329130.2, Lj4g3v2871740.1, Lj4g3v2871740.2, Lj4g3v2871740.3.
3. Sedoheptulose 7-phosphate + D-Glyceraldehyde 3-phosphate <=> D-Ribose 5-phosphate + D-Xylulose 5-phosphate (R01641, EC 2.2.1.1). Catalysed by transketolase: Lj3g3v2737470.1, Lj3g3v2737470.3, Lj5g3v2292500.1.
4. D-Xylulose 5-phosphate <=> D-Ribulose 5-phosphate. D-Ribulose 5-phosphate <=> D-Xylulose 5-phosphate (R01529, EC 5.1.3.1). Catalysed by ribulose-phosphate 3-epimerase: Lj1g3v3834260.1, Lj1g3v3834260.2, Lj4g3v1658720.1.
5. D-Ribulose 5-phosphate <=> D-Ribose 5-phosphate. D-Ribose 5-phosphate <=> D-Ribulose 5-phosphate (R01056, EC 5.3.1.6). Catalysed by ribose 5-phosphate isomerase A: Lj5g3v2166150.1, Lj5g3v2166160.1, Lj6g3v1588720.1.

Reaction sequence 10
1. Oxaloacetate + Acetyl-CoA => Citrate. Citrate + CoA <=> Acetyl-CoA + H2O + Oxaloacetate (R00351, EC 2.3.3.1). Catalysed by citrate synthase: Lj2g3v3110960.1, Lj3g3v0929270.1, Lj6g3v0922180.1, Lj6g3v0925820.1.
2. Citrate => Isocitrate. Citrate <=> cis-Aconitate + H2O (R01325, EC 4.2.1.3). Catalysed by aconitate hydratase: Lj0g3v0293229.1, Lj0g3v0329499.2, Lj0g3v0329499.4, Lj3g3v2905120.2, Lj3g3v2905120.3. Then: Isocitrate <=> cis-Aconitate + H2O (R01900, EC 4.2.1.3). Catalysed by aconitate hydratase: Lj0g3v0293229.1, Lj0g3v0329499.2, Lj0g3v0329499.4, Lj3g3v2905120.2, Lj3g3v2905120.3. Alternatively: Citrate <=> Isocitrate (R01324, EC 4.2.1.3). Catalysed by aconitate hydratase: Lj0g3v0293229.1, Lj0g3v0329499.2, Lj0g3v0329499.4, Lj3g3v2905120.2, Lj3g3v2905120.3.
3. Isocitrate => 2-Oxoglutarate. Isocitrate + NADP+ <=> Oxalosuccinate + NADPH + H+ (R01899, EC 1.1.1.42). Catalysed by isocitrate dehydrogenase: Lj1g3v0488980.1, Lj2g3v0948370.1, Lj3g3v0937820.1. Then: Oxalosuccinate <=> 2-Oxoglutarate + CO2 (R00268, EC 1.1.1.42). Catalysed by isocitrate dehydrogenase: Lj1g3v0488980.1, Lj2g3v0948370.1, Lj3g3v0937820.1. Alternatively: Isocitrate + NADP+ <=> 2-Oxoglutarate + CO2 + NADPH + H+ (R00267, EC 1.1.1.42). Catalysed by isocitrate dehydrogenase: Lj1g3v0488980.1, Lj2g3v0948370.1, Lj3g3v0937820.1. Alternatively: Isocitrate + NAD+ <=> 2-Oxoglutarate + CO2 + NADH + H+ (R00709, EC 1.1.1.41). Catalysed by isocitrate dehydrogenase (NAD+): Lj0g3v0312989.1, Lj2g3v1646570.1, Lj2g3v1646570.2, Lj5g3v0659740.1, Lj5g3v0659740.2.

Reaction sequence 11
1. Chorismate <=> Prephenate (R01715, EC 5.4.99.5). Catalysed by chorismate mutase: Lj2g3v1069010.1, Lj5g3v0495880.1, Lj5g3v0495880.2, Lj5g3v0495880.3.
2. Prephenate => L-Arogenate. Oxaloacetate + L-Arogenate <=> L-Aspartate + Prephenate (R01731, EC 2.6.1.78). Catalysed by bifunctional aspartate aminotransferase and glutamate/aspartate-prephenate aminotransferase: Lj4g3v2819890.1, Lj6g3v0527170.1. Alternatively: L-Arogenate + 2-Oxoglutarate <=> Prephenate + L-Glutamate (R07276, EC 2.6.1.79). Catalysed by bifunctional aspartate aminotransferase and glutamate/aspartate-prephenate aminotransferase: Lj4g3v2819890.1, Lj6g3v0527170.1.
3. L-Arogenate => L-Phenylalanine. L-Arogenate <=> L-Phenylalanine + H2O + CO2 (R00691, EC 4.2.1.51, 4.2.1.91). Catalysed by arogenate/prephenate dehydratase: Lj3g3v3087250.1, Lj4g3v0149480.1.

Reaction sequence 12
1. 3-Phospho-D-glycerate <=> 3-Phosphonooxypyruvate. 3-Phospho-D-glycerate + NAD+ <=> 3-Phosphonooxypyruvate + NADH + H+ (R01513, EC 1.1.1.95). Catalysed by D-3-phosphoglycerate dehydrogenase / 2-oxoglutarate reductase: 130717388, 130745670, 130749390, Lj0g3v0067359.1, Lj0g3v0310819.1, Lj5g3v2113470.1, Lj5g3v2113470.2.
2. 3-Phosphonooxypyruvate <=> O-Phospho-L-serine. O-Phospho-L-serine + 2-Oxoglutarate <=> 3-Phosphonooxypyruvate + L-Glutamate (R04173, EC 2.6.1.52). Catalysed by phosphoserine aminotransferase: 130740374, Lj2g3v1645510.1, Lj2g3v1645520.1.
3. O-Phospho-L-serine => L-Serine. O-Phospho-L-serine + H2O <=> L-Serine + Orthophosphate (R00582, EC 3.1.3.3). Catalysed by phosphoserine phosphatase: 130729520, Lj0g3v0043909.1, Lj3g3v1800470.1.

Reaction sequence 13
1. L-Glutamate => L-Glutamyl 5-phosphate. ATP + L-Glutamate <=> ADP + L-Glutamyl 5-phosphate (R00239, EC 2.7.2.11). Catalysed by delta-1-pyrroline-5-carboxylate synthetase: Lj0g3v0092639.1, Lj0g3v0092639.2, Lj0g3v0115579.1, Lj1g3v3443810.1.
2. L-Glutamyl 5-phosphate => L-Glutamate 5-semialdehyde. L-Glutamate 5-semialdehyde + Orthophosphate + NADP+ <=> L-Glutamyl 5-phosphate + NADPH + H+ (R03313, EC 1.2.1.41). Catalysed by delta-1-pyrroline-5-carboxylate synthetase: Lj0g3v0092639.1, Lj0g3v0092639.2, Lj0g3v0115579.1, Lj1g3v3443810.1.
3. L-Glutamate 5-semialdehyde => (S)-1-Pyrroline-5-carboxylate. L-Glutamate 5-semialdehyde <=> (S)-1-Pyrroline-5-carboxylate + H2O (R03314). Non-enzymatic.
4. (S)-1-Pyrroline-5-carboxylate => L-Proline. L-Proline + NADP+ <=> (S)-1-Pyrroline-5-carboxylate + NADPH + H+ (R01251, EC 1.5.1.2). Catalysed by pyrroline-5-carboxylate reductase: 130730097.

Reaction sequence 14
1. Carbamoyl phosphate + L-Ornithine => L-Citrulline. Carbamoyl phosphate + L-Ornithine <=> Orthophosphate + L-Citrulline (R01398, EC 2.1.3.3). Catalysed by ornithine carbamoyltransferase: 130727744, Lj1g3v2126090.1.
2. L-Citrulline + L-Aspartate => N-(L-Arginino)succinate. ATP + L-Citrulline + L-Aspartate <=> AMP + Diphosphate + N-(L-Arginino)succinate (R01954, EC 6.3.4.5). Catalysed by argininosuccinate synthase: 130713763, 130728754, 130729543, 130730644, 130738091, 130739526, Lj0g3v0107149.1, Lj1g3v3137750.1, Lj1g3v3137750.2, Lj1g3v3641920.1.
3. N-(L-Arginino)succinate => L-Arginine + Fumarate. N-(L-Arginino)succinate <=> Fumarate + L-Arginine (R01086, EC 4.3.2.1). Catalysed by argininosuccinate lyase: 130719668, Lj1g3v1558980.1, Lj1g3v1558980.2.

Reaction sequence 15
1. L-Serine => O-Acetyl-L-serine. L-Serine + Acetyl-CoA <=> O-Acetyl-L-serine + CoA (R00586, EC 2.3.1.30). Catalysed by serine O-acetyltransferase: 130724483, 130733006, 130740378, 130746225, Lj0g3v0357059.1, Lj2g3v3271230.1, Lj3g3v2400830.1, Lj6g3v0776100.1.
2. O-Acetyl-L-serine + Hydrogen sulfide => L-Cysteine. O-Acetyl-L-serine + Hydrogen sulfide <=> L-Cysteine + Acetate (R00897, EC 2.5.1.47). Catalysed by cysteine synthase: 130711139, 130716977, 130716978, 130718236, 130723467, 130731244, 130741395, 130749241, Lj0g3v0160969.1, Lj1g3v0084900.1, Lj1g3v3906730.1, Lj1g3v4957650.1, Lj3g3v0948990.1, Lj3g3v0948990.2, Lj3g3v2096020.1, Lj4g3v0510180.1, Lj5g3v1425430.1, Lj5g3v1425430.2; L-3-cyanoalanine synthase/ cysteine synthase: 130728272, Lj1g3v2682510.1.

Reaction sequence 16
1. Chorismate => Prephenate. Reaction R01715 (Lj2g3v1069010.1, Lj5g3v0495880.1, Lj5g3v0495880.2, Lj5g3v0495880.3), as in step 1 of reaction sequence 11.
2. Prephenate => Phenylpyruvate. Prephenate <=> Phenylpyruvate + H2O + CO2 (R01373, EC 4.2.1.51, 4.2.1.91). Catalysed by arogenate/prephenate dehydratase: Lj3g3v3087250.1, Lj4g3v0149480.1.
3. Phenylpyruvate => L-Phenylalanine. L-Phenylalanine + 2-Oxoglutarate <=> Phenylpyruvate + L-Glutamate (R00694, EC 2.6.1.1, 2.6.1.9). Catalysed by aspartate aminotransferase, chloroplastic: 130717905, Lj5g3v0527640.1; histidinol-phosphate aminotransferase: 130741292, Lj2g3v2114150.1; aspartate aminotransferase, cytoplasmic: 130727538, Lj1g3v2050900.1; aspartate aminotransferase, mitochondrial: 130742825, Lj3g3v1517550.1, Lj3g3v1517550.2; bifunctional aspartate aminotransferase and glutamate/aspartate-prephenate aminotransferase: Lj4g3v2819890.1, Lj6g3v0527170.1.

Reaction sequence 17 (genes listed for only part of it)
1. Pyruvate => (R)-2-Methylmalate. Reaction R07399. No gene is listed for this step.
2. (R)-2-Methylmalate => 2-Methylmaleate. (R)-2-Methylmalate <=> 2-Methylmaleate + H2O (R03896, EC 4.2.1.35). Catalysed by 3-isopropylmalate/(R)-2-methylmalate dehydratase large subunit: Lj0g3v0281259.1, Lj0g3v0281259.2, Lj0g3v0281259.3, Lj6g3v0096480.1; 3-isopropylmalate/(R)-2-methylmalate dehydratase small subunit: 130745825, Lj3g3v2224690.1, Lj3g3v2224690.2, Lj3g3v2224700.1.
3. 2-Methylmaleate => D-erythro-3-Methylmalate. 2-Methylmaleate + H2O <=> D-erythro-3-Methylmalate (R03898, EC 4.2.1.35). Catalysed by 3-isopropylmalate/(R)-2-methylmalate dehydratase large subunit: Lj0g3v0281259.1, Lj0g3v0281259.2, Lj0g3v0281259.3, Lj6g3v0096480.1; 3-isopropylmalate/(R)-2-methylmalate dehydratase small subunit: 130745825, Lj3g3v2224690.1, Lj3g3v2224690.2, Lj3g3v2224700.1.
4. D-erythro-3-Methylmalate => 2-Oxobutanoate. 2-Oxobutanoate + CO2 + NADH + H+ <=> D-erythro-3-Methylmalate + NAD+ (R00994, EC 1.1.1.85). Catalysed by 3-isopropylmalate dehydrogenase: 130748733, Lj3g3v0030650.1.

Further reactions
N-Acetyl-L-citrulline => L-Citrulline. N-Acetyl-L-citrulline + H2O <=> Acetate + L-Citrulline (R09107, EC 3.5.1.16). Catalysed by acetylornithine deacetylase: 130740959, Lj2g3v1984730.1, Lj2g3v1984730.2.
L-Threonine => 2-Oxobutanoate. L-Threonine <=> 2-Oxobutanoate + Ammonia (R00996, EC 4.3.1.19). Catalysed by threonine dehydratase: Lj1g3v4450420.1, Lj5g3v0691270.1.
L-Methionine => S-Adenosyl-L-methionine. Orthophosphate + Diphosphate + S-Adenosyl-L-methionine <=> ATP + L-Methionine + H2O (R00177, EC 2.5.1.6). Catalysed by S-adenosylmethionine synthetase: 130711975, 130722210, 130727297, 130730324, 130731005, 130733976, Lj0g3v0235309.1, Lj1g3v4593280.1, Lj1g3v4830640.1, Lj1g3v4830650.1, Lj5g3v0641380.1, Lj6g3v1126270.1.
L-Arginine => L-Ornithine + Urea. L-Arginine + H2O <=> L-Ornithine + Urea (R00551, EC 3.5.3.1). Catalysed by arginase: Lj0g3v0314289.1, Lj0g3v0314289.2, Lj3g3v2739670.1, Lj3g3v2740700.1, Lj3g3v2740700.2.
O-Phospho-L-homoserine => L-Threonine. O-Phospho-L-homoserine + H2O <=> L-Threonine + Orthophosphate (R01466, EC 4.2.3.1). Catalysed by threonine synthase: Lj3g3v0336700.1, Lj3g3v0336710.1, Lj3g3v0338910.1.
D-Fructose 6-phosphate <=> D-Fructose 1,6-bisphosphate. ATP + D-Fructose 6-phosphate <=> ADP + D-Fructose 1,6-bisphosphate (R00756, EC 2.7.1.11). Catalysed by 6-phosphofructokinase 1: Lj0g3v0258989.1, Lj1g3v2095500.1, Lj2g3v0894380.2, Lj2g3v0894380.3, Lj2g3v1453880.1, Lj3g3v0290220.2, Lj4g3v0095120.1, Lj4g3v3031650.1, Lj5g3v1697360.1, Lj5g3v1697360.2.
D-Fructose 1,6-bisphosphate <=> D-Glyceraldehyde 3-phosphate. D-Fructose 1,6-bisphosphate <=> Glycerone phosphate + D-Glyceraldehyde 3-phosphate (R01068, EC 4.1.2.13). Catalysed by fructose-bisphosphate aldolase, class I: Lj2g3v2197650.1, Lj2g3v2197650.2, Lj3g3v3386710.1, Lj4g3v1683080.1, Lj5g3v0711180.1, Lj5g3v2169570.1.
3-(4-Hydroxyphenyl)pyruvate => L-Tyrosine. L-Tyrosine + 2-Oxoglutarate <=> 3-(4-Hydroxyphenyl)pyruvate + L-Glutamate (R00734, EC 2.6.1.1, 2.6.1.9). Catalysed by aspartate aminotransferase, chloroplastic: 130717905, Lj5g3v0527640.1; histidinol-phosphate aminotransferase: 130741292, Lj2g3v2114150.1; aspartate aminotransferase, cytoplasmic: 130727538, Lj1g3v2050900.1; aspartate aminotransferase, mitochondrial: 130742825, Lj3g3v1517550.1, Lj3g3v1517550.2; bifunctional aspartate aminotransferase and glutamate/aspartate-prephenate aminotransferase: Lj4g3v2819890.1, Lj6g3v0527170.1.
L-Arogenate => L-Tyrosine. L-Arogenate + NADP+ <=> L-Tyrosine + CO2 + NADPH + H+ (R00733, EC 1.3.1.78). Catalysed by arogenate dehydrogenase (NADP+), plant: Lj4g3v1936580.1, Lj6g3v0452120.1.
D-Ribose 5-phosphate => 5-Phospho-alpha-D-ribose 1-diphosphate. ATP + D-Ribose 5-phosphate <=> AMP + 5-Phospho-alpha-D-ribose 1-diphosphate (R01049, EC 2.7.6.1). Catalysed by ribose-phosphate pyrophosphokinase: Lj3g3v0619310.1, Lj3g3v2317920.1, Lj4g3v1151870.1.
3-Methyl-2-oxobutanoic acid => alpha-Isopropylmalate. alpha-Isopropylmalate + CoA <=> Acetyl-CoA + 3-Methyl-2-oxobutanoic acid + H2O (R01213, EC 2.3.3.13). Catalysed by 2-isopropylmalate synthase: 130717041, 130729594, 130729595, 130729599, Lj1g3v3690020.1, Lj1g3v3690020.2, Lj1g3v3690020.3, Lj1g3v3690180.1, Lj1g3v3690180.2, Lj5g3v2298240.1.
alpha-Isopropylmalate => (2R,3S)-3-Isopropylmalate. (2R,3S)-3-Isopropylmalate <=> alpha-Isopropylmalate (R10170, EC 4.2.1.33). Catalysed by 3-isopropylmalate/(R)-2-methylmalate dehydratase large subunit: Lj0g3v0281259.1, Lj0g3v0281259.2, Lj0g3v0281259.3, Lj6g3v0096480.1; 3-isopropylmalate/(R)-2-methylmalate dehydratase small subunit: 130745825, Lj3g3v2224690.1, Lj3g3v2224690.2, Lj3g3v2224700.1.
(2R,3S)-3-Isopropylmalate => 4-Methyl-2-oxopentanoate. (2R,3S)-3-Isopropylmalate + NAD+ <=> 4-Methyl-2-oxopentanoate + CO2 + NADH + H+ (R10052, EC 1.1.1.85). Catalysed by 3-isopropylmalate dehydrogenase: 130748733, Lj3g3v0030650.1.
L-Aspartate <=> Oxaloacetate. L-Aspartate + 2-Oxoglutarate <=> Oxaloacetate + L-Glutamate (R00355, EC 2.6.1.1). Catalysed by aspartate aminotransferase, chloroplastic: 130717905, Lj5g3v0527640.1; aspartate aminotransferase, cytoplasmic: 130727538, Lj1g3v2050900.1; aspartate aminotransferase, mitochondrial: 130742825, Lj3g3v1517550.1, Lj3g3v1517550.2.
L-Aspartate => L-Asparagine. ATP + L-Aspartate + L-Glutamine + H2O <=> AMP + Diphosphate + L-Asparagine + L-Glutamate (R00578, EC 6.3.5.4). Catalysed by asparagine synthase (glutamine-hydrolysing): 130723102, 130726083, 130733971, Lj0g3v0239619.1, Lj0g3v0361789.1, Lj2g3v2291670.1.
L-Glutamate => L-Glutamine. ATP + L-Glutamate + Ammonia <=> ADP + Orthophosphate + L-Glutamine (R00253, EC 6.3.1.2). Catalysed by glutamine synthetase: 130722232, 130722265, 130731624, 130738745, Lj0g3v0335159.1, Lj2g3v0658180.1, Lj6g3v1887790.1, Lj6g3v1887800.1, Lj6g3v1953860.1.
L-Glutamine => L-Glutamate. 2 L-Glutamate + NADP+ <=> L-Glutamine + 2-Oxoglutarate + NADPH + H+ (R00114, EC 1.4.1.13). Catalysed by glutamate synthase (NADPH) small chain: Lj0g3v0254949.1.
L-Threonine <=> Glycine. L-Threonine <=> Glycine + Acetaldehyde (R00751, EC 4.1.2.48). Catalysed by threonine aldolase: 130720481, Lj1g3v4999580.1, Lj1g3v4999580.2, Lj1g3v4999580.3, Lj5g3v1357110.1.
Glycine <=> L-Serine. 5,10-Methylenetetrahydrofolate + Glycine + H2O <=> Tetrahydrofolate + L-Serine (R00945, EC 2.1.2.1). Catalysed by glycine hydroxymethyltransferase: Lj0g3v0088629.1, Lj1g3v0173680.1, Lj1g3v0173680.2, Lj1g3v0738020.1, Lj2g3v1467880.1, Lj4g3v2592460.1, Lj4g3v2692470.1, Lj6g3v0247670.1, Lj6g3v0247680.1, Lj6g3v1966340.1, Lj6g3v2274660.1.
L-Serine => Pyruvate. L-Serine <=> Pyruvate + Ammonia (R00220, EC 4.3.1.19). Catalysed by threonine dehydratase: Lj1g3v4450420.1, Lj5g3v0691270.1.
2-Oxoglutarate <=> L-Glutamate. L-Alanine + 2-Oxoglutarate <=> Pyruvate + L-Glutamate (R00258, EC 2.6.1.2). Catalysed by alanine transaminase: 130746393, 130746396, Lj3g3v2575550.1, Lj3g3v2575550.2, Lj3g3v2575550.3; glutamate--glyoxylate aminotransferase: 130740047, Lj2g3v1415440.1, Lj2g3v1415440.2, Lj2g3v1415440.3.
(S)-1-Pyrroline-5-carboxylate => L-Proline. L-Proline + NAD+ <=> (S)-1-Pyrroline-5-carboxylate + NADH + H+ (R01248, EC 1.5.1.2). Catalysed by pyrroline-5-carboxylate reductase: 130730097.
O-Phospho-L-serine => L-Cysteine. O-Phospho-L-serine + Hydrogen sulfide <=> L-Cysteine + Orthophosphate (R07274, EC 2.5.1.47). Catalysed by cysteine synthase: 130711139, 130716977, 130716978, 130718236, 130723467, 130731244, 130741395, 130749241, Lj0g3v0160969.1, Lj1g3v0084900.1, Lj1g3v3906730.1, Lj1g3v4957650.1, Lj3g3v0948990.1, Lj3g3v0948990.2, Lj3g3v2096020.1, Lj4g3v0510180.1, Lj5g3v1425430.1, Lj5g3v1425430.2.
O-Acetyl-L-serine => S-Sulfo-L-cysteine. O-Acetyl-L-serine + Thiosulfate <=> S-Sulfo-L-cysteine + Acetate (R03132, EC 2.5.1.144). Catalysed by S-sulfo-L-cysteine synthase (O-acetyl-L-serine-dependent): 130729951, Lj1g3v4012900.1, Lj1g3v4012900.2.
L-Histidinol => L-Histidine. L-Histidinol + 2 NAD+ + H2O <=> L-Histidine + 2 NADH + 2 H+ (R01158, EC 1.1.1.23). Catalysed by histidinol dehydrogenase: Lj4g3v0286210.1, Lj6g3v1629740.1.
L-Leucine <=> 4-Methyl-2-oxopentanoate. L-Leucine + 2-Oxoglutarate <=> 4-Methyl-2-oxopentanoate + L-Glutamate (R01090, EC 2.6.1.42). Catalysed by branched-chain amino acid aminotransferase: 130714047, 130723989, 130724052, 130740943, Lj0g3v0097809.1, Lj0g3v0334729.1, Lj0g3v0334729.2, Lj0g3v0334729.3, Lj2g3v1983990.1, Lj4g3v0412790.1, Lj4g3v0412790.2, Lj4g3v0412790.3, Lj4g3v0412790.4.

This pathway is Biosynthesis of amino acids - Lotus japonicus.
KEGG pathway lja01230

Modules complete in this genome
Lysine biosynthesis, DAP aminotransferase pathway, aspartate => lysine (M00527)
Valine/isoleucine biosynthesis, pyruvate => valine / 2-oxobutanoate => isoleucine (M00019)
Serine biosynthesis, glycerate-3P => serine (M00020)
Cysteine biosynthesis, serine => cysteine (M00021)
Shikimate pathway, phosphoenolpyruvate + erythrose-4P => chorismate (M00022)
Tryptophan biosynthesis, chorismate => tryptophan (M00023)
Histidine biosynthesis, PRPP => histidine (M00026)
Ornithine biosynthesis, glutamate => ornithine (M00028)
Tyrosine biosynthesis, chorismate => arogenate => tyrosine (M00040)
Citrate cycle, first carbon oxidation, oxaloacetate => 2-oxoglutarate (M00010)
Glycolysis, core module involving three-carbon compounds (M00002)
PRPP biosynthesis, ribose-5P => PRPP (M00005)
Pentose phosphate pathway, non-oxidative phase, fructose-6P => ribose-5P (M00007)
Proline biosynthesis, glutamate => proline (M00015)
Methionine biosynthesis, aspartate => homoserine => methionine (M00017)
Threonine biosynthesis, aspartate => homoserine => threonine (M00018)
Isoleucine biosynthesis, threonine => 2-oxobutanoate => isoleucine (M00570)
Leucine biosynthesis, 2-oxoisovalerate => 2-oxoisocaproate (M00432)
Arginine biosynthesis, ornithine => arginine (M00844)
Phenylalanine biosynthesis, chorismate => arogenate => phenylalanine (M00910)
